One subsystem of AGORA 1.03 Parasutterella excrementihominis YIT 11859, a genome-scale metabolic model of Parasutterella excrementihominis YIT 11859: 10 reactions and 8 genes.

- ATP + NAD+ -> ADP + H+ + NADP+ in the cytosol. NAD Kinase (EC 2.7.1.23), no gene assigned.
- ATP + H+ + NMN -> NAD+ + Diphosphate in the cytosol. nicotinamide-nucleotide adenylyltransferase (EC 2.7.7.1, 2.7.7.18), encoded by g.3277.peg.2298.
- ADP + H+ + NMN -> ATP + N-Ribosylnicotinamide in the cytosol. NMN phosphatase, encoded by g.3277.peg.1812.
- H2O + Nicotinamide -> Nicotinate + Ammonium in the cytosol. nicotinamidase (EC 3.5.1.19), encoded by g.3277.peg.760.
- H+ + Nicotinate + 5-Phospho-alpha-D-ribose 1-diphosphate -> Nicotinate D-ribonucleotide + Diphosphate in the cytosol. NAPRTase (EC 2.4.2.11), encoded by g.3277.peg.724.
- ATP + H+ + Nicotinate D-ribonucleotide -> Deamino-NAD+ + Diphosphate in the cytosol. Nicotinate-Nucleotide Adenylyltransferase (EC 2.7.7.1, 2.7.7.18), encoded by 762966.3.peg.571.
- ATP + Deamino-NAD+ + Ammonium -> AMP + H+ + NAD+ + Diphosphate in the cytosol. NAD synthase (nh3) (EC 6.3.1.5, 6.3.5.1), encoded by 762966.3.peg.2261.
- ATP + Deamino-NAD+ + L-glutamine + H2O -> AMP + L-glutamate(1-) + H+ + NAD+ + Diphosphate in the cytosol. NAD Synthase (Glutamine-Hydrolysing) (EC 6.3.5.1), encoded by g.3277.peg.1740.
- 5,6-Dimethylbenzimidazole + Nicotinate D-ribonucleotide -> N1-(5-Phospho-alpha-D-ribosyl)-5,6-dimethylbenzimidazole + H+ + Nicotinate in the cytosol. Nicotinate-nucleotide dimethylbenzimidazole phosphoribosyltransferase (EC 2.4.2.21), encoded by unknown gene.
- H2O + Nicotinate D-ribonucleotide -> Nicotinate D-ribonucleoside + phosphate in the cytosol. Nicotinate D-Ribonucleotide Phosphohydrolase (EC 3.1.3.-, 3.1.3.5), encoded by g.3277.peg.157.

Genes: 762966.3.peg.2261, g.3277.peg.1740, g.3277.peg.724, g.3277.peg.2298, g.3277.peg.1812, g.3277.peg.760, 762966.3.peg.571, g.3277.peg.157

Subsystem: NAD metabolism